Pathway: Cyanoamino acid metabolism - Shewanella sp. WE21
KEGG pathway shew00460
Organism: Shewanella sp. WE21 (Prokaryotes > Bacteria > other Gammaproteobacteria > Shewanella)
Genes are placed on KEGG's reference pathway by orthology. The organism may not use every step.
Class: Metabolism > Metabolism of other amino acids

[Reactions]
- L-Asparagine => L-Aspartate. L-Asparagine + H2O <=> L-Aspartate + Ammonia (R00485, EC 3.5.1.1). Catalysed by L-asparaginase: CKQ84_11250, CKQ84_20390; L-asparaginase / beta-aspartyl-peptidase: CKQ84_18265.
- 3-Cyano-L-alanine => gamma-Glutamyl-beta-cyanoalanine. 3-Cyano-L-alanine + L-Glutamate <=> gamma-Glutamyl-beta-cyanoalanine + H2O (R03970, EC 2.3.2.2). Catalysed by gamma-glutamyltranspeptidase / glutathione hydrolase: ggt (CKQ84_04145), ggt (CKQ84_17200).
- 3-Aminopropiononitrile => gamma-Glutamyl-beta-aminopropiononitrile. 3-Aminopropiononitrile + L-Glutamate <=> gamma-Glutamyl-beta-aminopropiononitrile + H2O (R03971, EC 2.3.2.2). Catalysed by gamma-glutamyltranspeptidase / glutathione hydrolase: ggt.
- Glycine <=> L-Serine. 5,10-Methylenetetrahydrofolate + Glycine + H2O <=> Tetrahydrofolate + L-Serine (R00945, EC 2.1.2.1). Catalysed by glycine hydroxymethyltransferase: glyA (CKQ84_14000).
